EMBL GEMs Nevskia ramosa DSM 11499, a genome-scale metabolic model of Nevskia ramosa DSM 11499: subsystems with one or two reactions
The model file names no subsystems; reactions are grouped by the subsystem or pathway that their identifiers have in BiGG, VMH, KEGG or MetaCyc, so a group may be only a fragment of its pathway.

- CoA + 3-Oxoadipyl-CoA => Acetyl-CoA + Succinyl-CoA in the cytosol. 3-oxoadipyl-CoA thiolase (EC 2.3.1.174), encoded by WP_022974967.1 or WP_022978256.1.
Subsystem: Benzoate degradation

- N-Acetyl-D-glucosamine 6-phosphate <=> N-Acetyl-D-glucosamine 1-phosphate in the cytosol. Phosphoacetylglucosamine mutase (EC 5.4.2.3), no gene assigned.
Subsystem: Aminosugars metabolism

- AMP + Inorganic triphosphate <=> ADP + Diphosphate in the cytosol. Adenylate kinase (Inorganic triphosphate) (EC 2.7.4.3), encoded by WP_022975207.1 or WP_022976216.1.
Subsystem: Nucleotide Metabolism

- DAMP + DATP <=> 2 DADP in the cytosol. Adenylate kinase (d form), encoded by WP_022976216.1.
- ATP + H+ + Sulfate => Adenosine 5'-phosphosulfate + Diphosphate in the cytosol. Sulfate adenylyltransferase (EC 2.7.7.4), encoded by WP_022978547.1.
Subsystem: Nucleotides

- Adenosine + GTP => AMP + GDP + H+ in the cytosol. Adenosine kinase, encoded by WP_022975869.1.
- Adenosine + DGTP => AMP + DGDP + H+ in the cytosol. Adenosine kinase, encoded by WP_022975869.1.
Subsystem: Purine synthesis

- 5-amino-1-(5-phospho-D-ribosyl)imidazole + H2O => 4-Amino-5-hydroxymethyl-2-methylpyrimidine + Glycolaldehyde + 0.5 O2 + Phosphate in the cytosol. 4 amino 5 hydroxymethyl 2 methylpyrimidine synthetase, encoded by WP_022978350.1.
Subsystem: Coenzymes and prosthetic groups

- 5-amino-1-(5-phospho-D-ribosyl)imidazole + CO2 <=> 5-amino-1-(5-phospho-D-ribosyl)imidazole-4-carboxylate + H+ in the cytosol. Phosphoribosylaminoimidazole carboxylase (EC 4.1.1.21), encoded by WP_051144382.1 and WP_084711437.1.
Subsystem: IMP Biosynthesis

- D-Glyceraldehyde + H+ + NADPH => Glycerol + NADP+ in the cytosol. Alcohol dehydrogenase  glycerol  NADP (EC 1.1.1.72), encoded by WP_028475664.1.
- D-Glyceraldehyde + H2O + NAD+ => (R)-Glycerate + 2 H+ + NADH in the cytosol. D-Glyceraldehyde dehydrogenase (EC 1.2.1.3), encoded by WP_022975228.1 or WP_022976939.1.
Subsystem: Glycerolipid metabolism

- Hydrogen peroxide + Methanol => Formaldehyde + 2 H2O in the cytosol. Peroxidase (multiple substrates) (EC 1.11.1.7), encoded by WP_028474950.1.
- Formaldehyde + H2O + NAD+ => Formate + 2 H+ + NADH in the cytosol. Aldehyde dehydrogenase  formaldehyde  NAD (EC 1.2.1.46), encoded by WP_022975228.1 or WP_022976939.1 or WP_022977296.1 or WP_022978648.1.
Subsystem: Redox Metabolism

- 2-Demethylmenaquinone 8 + S-Adenosyl-L-methionine + H+ => S-Adenosyl-L-homocysteine + Menaquinol 8 in the cytosol. S-adenosylmethione:2-demthylmenaquinone methyltransferase (menaquinone 8), encoded by WP_051144413.1.
Subsystem: Ubiquinone Biosynthesis

- Betaine aldehyde + H2O + NADP+ => Glycine betaine + 2 H+ + NADPH in the cytosol. Betaine-aldehyde dehydrogenase (EC 1.2.1.8), no gene assigned.
- H2O + Choline sulfate => Choline + H+ + Sulfate in the cytosol. CHOLINE-SULFATASE-RXN (EC 3.1.6.6), no gene assigned.
Subsystem: Alternate Carbon and Nitrogen source, Amines and Polyamines Metabolism

- Phosphate + Cellobiose <=> D-Glucose 1-phosphate + D-Glucose in the cytosol. Cellobiose phosphorylase (EC 2.4.1.20), no gene assigned.
Subsystem: Cellulose Metabolism

- Choline + NAD+ => Betaine aldehyde + H+ + NADH in the cytosol. Choline dehydrogenase (EC 1.1.1.1), encoded by WP_022978354.1 or WP_022978378.1 or WP_028475224.1.
- L-Alanine + Reduced glutathione => Cys-Gly + 5 L Glutamyl L alanine in the cytosol. G glutamyltransferase (EC 2.3.2.2), encoded by WP_084711648.1.
Subsystem: Other Amino Acid Metabolism

- ATP [cytosol] + H2O [cytosol] + Choline sulfate [periplasm] => ADP [cytosol] + H+ [cytosol] + Phosphate [cytosol] + Choline sulfate [cytosol]. Choline sulfate ABC transporter, no gene assigned.
Subsystem: Transport, ABC system

- CTP + H+ + H2O => Ammonium + UTP in the cytosol. DCTP deaminase (EC 3.5.4.13), encoded by WP_022975460.1.
- H2O + UTP => H+ + Phosphate + UDP in the cytosol. Nucleoside-triphosphatase (UTP) (EC 3.6.1.5), encoded by WP_084711316.1.
Subsystem: Pyrimidine metabolism

- ATP + Deoxyguanosine => ADP + DGMP + H+ in the cytosol. Deoxyguanosine kinase (EC 2.7.1.113, 2.7.1.145, 2.7.1.74), no gene assigned.
Subsystem: Purine metabolism

- Dihydroneopterin => Glycolaldehyde + 2 Amino 4 hydroxy 6 hydroxymethyl 7 8 dihydropteridine in the cytosol. Dihydroneopterin aldolase, no gene assigned.
- 4-Aminobenzoate + 2 Amino 4 hydroxy 6 hydroxymethyl 7 8 dihydropteridine => Dihydropteroate + H2O in the cytosol. Dihydropteroate synthase, encoded by WP_028475120.1.
Subsystem: Folate biosynthesis

- CoA + 2 H2O + 1,2-Dihydroxy-1,2-dihydrophenylacetyl-CoA => (3S)-3-Hydroxyadipyl-CoA + Acetyl-CoA + H+ + H2 in the cytosol. 1,2-Dihydroxy-1,2-dihydrophenylacetyl-CoA Hydratase/Isomerase/Ketothiolase complex, encoded by WP_022978256.1 and WP_022978261.1 and WP_022978262.1.
Subsystem: Phenylacetyl-CoA pathway

- GTP + 3 H2O => Formate + 2 H+ + Diphosphate + 2 5 Diamino 6 hydroxy 4 5 phosphoribosylamino pyrimidine in the cytosol. GTP cyclohydrolase II, encoded by WP_022975345.1 or WP_022977439.1 or WP_022977714.1.
- H+ + H2O + 2 5 Diamino 6 hydroxy 4 5 phosphoribosylamino pyrimidine => 5-Amino-6-(5'-phosphoribosylamino)uracil + Ammonium in the cytosol. Diaminohydroxyphosphoribosylaminopyrimidine deaminase, no gene assigned.
Subsystem: Riboflavin metabolism

- H+ + NADH + 6,7-Dihydrobiopterin => NAD+ + Tetrahydrobiopterin in the cytosol. 6,7-dihydropteridine reductase (EC 1.5.1.34), no gene assigned.
Subsystem: Tetrahydrobiopterin

- Farnesyl diphosphate + 7 Isopentenyl diphosphate => 7 Diphosphate + All trans Decaprenyl diphosphate in the cytosol. Decaprenyl synthase (EC 2.5.1.91), encoded by WP_022975355.1.
- Isopentenyl diphosphate + All trans Decaprenyl diphosphate => Diphosphate + Undecaprenyl diphosphate in the cytosol. Undecaprenyl-diphosphate synthase, encoded by WP_022975355.1.
Subsystem: Polyprenyl Metabolism

- 5,6-dihydrouracil + NADP+ <=> H+ + NADPH + Uracil in the cytosol. Dihydrouracil dehydrogenase (NADP) (EC 1.3.1.2), encoded by WP_022975453.1.
Subsystem: Pyrimidine catabolism

- H2O + 2-Methylprop-2-enoyl-CoA => (S)-3-Hydroxyisobutyryl-CoA in the cytosol. 3-hydroxyacyl-CoA dehydratase (3-hydroxyisobutyryl-CoA) (mitochondria) (EC 4.2.1.17), no gene assigned.
Subsystem: Valine, leucine and isoleucine degradation

- Formate + NAD+ => CO2 + NADH in the cytosol. Formate dehydrogenase (EC 1.2.1.2), encoded by (WP_028475217.1 and WP_084711374.1) or (WP_022975169.1 and WP_022975171.1 and WP_022975172.1 and WP_022975173.1).
Subsystem: Methane metabolism

- CO2 + H+ + Ferredoxin (reduced form 4:2) => Formate + Ferredoxin (oxidized form 4:2) in the cytosol. Formate Dehydrogenase(Ferredoxin dependent), encoded by WP_022977390.1 or WP_028475777.1.
Subsystem: Wood Ljungadhl Pathway

- O2 + Flavin mononucleotide reduced + Hexanesulfonate => FMN + H+ + H2O + Sulfite + Hexanal in the cytosol. FMN dependent monooxygenase  hexanesulfonate, no gene assigned.
- O2 + Taurine + Flavin mononucleotide reduced => FMN + H+ + H2O + Sulfite + Aminoacetaldehyde in the cytosol. FMN dependent monooxygenase  taurine, no gene assigned.
Subsystem: Phosphate and sulfur

- H+ + NADP+ + 2 Reduced ferredoxin <=> NADPH + 2 Oxidized ferredoxin in the cytosol. Ferredoxin---NADP+ reductase (EC 1.18.1.2), no gene assigned.
- Succinate [cytosol] + Plastoquinone [periplasm] => Fumarate [cytosol] + Plastoquinol [periplasm]. Succinate dehydrogenase (periplasm), no gene assigned.
Subsystem: Photosynthesis

- FAD + Glycerol 3-phosphate => Dihydroxyacetone phosphate + FADH2 in the cytosol. Glycerol-3-phosphate dehydrogenase (FAD) (EC 1.1.99.5), encoded by WP_022974825.1.
- Acetoacetate + Succinyl-CoA => Acetoacetyl-CoA + Succinate in the cytosol. 3-oxoacid CoA-transferase (Succinyl-CoA: acetoacetate) (EC 2.8.3.5), encoded by WP_022974960.1 or WP_022974961.1 or WP_022978147.1 or (WP_022974960.1 and WP_022974961.1).
Subsystem: Central Metabolism

- 4-Aminobutanoate [cytosol] + L-Glutamate [extracellular space] <=> L-Glutamate [cytosol] + 4-Aminobutanoate [extracellular space]. 4-aminobutyrate/glutamate antiport, no gene assigned.
- H+ [extracellular space] + Phenylpropanoate [extracellular space] <=> H+ [cytosol] + Phenylpropanoate [cytosol]. 3-phenylpropionate transport via proton symport, reversible, no gene assigned.
Subsystem: Putative Transporters

- Glycolate + O2 => Glyoxylate + Hydrogen peroxide in the cytosol. Glycolate oxidase (EC 1.1.3.15), encoded by WP_022976094.1 or (WP_022976092.1 and WP_022976093.1 and WP_028475233.1).
- Glyoxylate + H2O + NAD+ => 2 H+ + NADH + Oxalate in the cytosol. Glyoxylate oxidase, encoded by WP_022975228.1 or WP_022976939.1.
Subsystem: Glyoxylate and dicarboxylate metabolism

- ATP + (R)-Glycerate => 3-Phospho-D-glycerate + ADP + H+ in the cytosol. Glycerate kinase (EC 2.7.1.31), encoded by WP_022978220.1.
Subsystem: Glyoxylate Metabolism

- 2 Reduced glutathione + Hydrogen peroxide => Oxidized glutathione + 2 H2O in the cytosol. Glutathione peridoxase (EC 1.11.1.9), encoded by WP_022978089.1 or WP_084711526.1.
- ATP + 2 H2O + 5-Oxoproline => ADP + L-Glutamate + H+ + Phosphate in the cytosol. 5-Oxoproline amidohydrolase (ATP-hydrolysing) (ir) (EC 3.5.2.9), encoded by WP_022977953.1.
Subsystem: Glutathione metabolism

- CO2 + H2O <=> H+ + Bicarbonate in the cytosol. HCO3 equilibration reaction (EC 4.2.1.1), encoded by WP_022976113.1 or WP_022977447.1 (can also be spontaneous).
Subsystem: Butanoate metabolism

- Isocitrate + NAD+ <=> 2-Oxoglutarate + CO2 + NADH in the cytosol. Isocitrate dehydrogenase (NAD) (EC 1.1.1.41), encoded by WP_022976912.1.
Subsystem: Citrate cycle (TCA cycle)

- Menaquinol 8 + 2 Pyruvate + Dihydrolipoyl carrier protein LarG <=> 2 D-Lactate + Menaquinone 8 + Lipoyl carrier protein LarG in the cytosol. Lactate dehydrogenase, no gene assigned.
Subsystem: Anaplerotic Pathway

- GTP + H+ + D-Mannose 1-phosphate => GDP-D-mannose + Diphosphate in the cytosol. Mannose 1 phosphate guanylyltransferase (EC 2.7.7.13), encoded by WP_022977841.1.
Subsystem: Fructose and mannose metabolism

- D-Glucose 6-phosphate => 1D-myo-Inositol 1-phosphate in the cytosol. Myo Inositol 1 phosphate synthase (EC 5.5.1.4), encoded by WP_028475095.1.
Subsystem: Inositol phosphate metabolism

- Maltoheptaose => Maltooligosyltrehalose in the cytosol. MOTS, encoded by WP_022976430.1.
- H2O + Maltooligosyltrehalose => Maltopentaose + Trehalose in the cytosol. MOTH, no gene assigned.
Subsystem: Sugar Metabolism

- 3 H+ [cytosol] + NADH [cytosol] + Ubiquinone [cytosol] => NAD+ [cytosol] + 2 H+ [extracellular space] + Ubiquinol [cytosol]. NADH dehydrogenase, encoded by WP_022978414.1.
- FADH2 + Ubiquinone => FAD + Ubiquinol in the cytosol. Succinate dehydrogenase cytochrome b, encoded by WP_028475384.1.
Subsystem: Energy Metabolism

- H+ + Ammonia <=> Ammonium in the cytosol. Ammomnium proton dissociation, spontaneous (no gene).
Subsystem: Other

- ATP + H2O => ADP + H+ + Phosphate in the cytosol. Nucleoside-triphosphatase (ATP) (EC 3.6.4.9), encoded by WP_022975563.1 or WP_022975575.1 or WP_084711637.1.
- ATP + H2O => ADP + H+ + Phosphate in the cytosol. ATP maintenance requirement (EC 3.6.1.15, 3.6.1.3, 3.6.1.5), spontaneous (no gene).
Subsystem: Biomass and maintenance functions

- H+ + Pyruvate + Lipoamide => CO2 + S-Acetyldihydrolipoamide in the cytosol. Pyruvate dehydrogenase (lipoamide) (EC 1.2.4.1), encoded by WP_022976722.1.
- CoA + S-Acetyldihydrolipoamide <=> Acetyl-CoA + Dihydrolipoamide in the cytosol. Pyruvate dehydrogenase (dihydrolipoamide) reversible (EC 2.3.1.12), encoded by WP_022976721.1.
Subsystem: Gluconeogenesis

- H2 + O2 + Phenylacetyl-CoA => 1,2-Dihydroxy-1,2-dihydrophenylacetyl-CoA in the cytosol. Phenylacetyl-CoA oxygenase/reductase, encoded by (WP_022976996.1 and WP_022978265.1 and WP_022978266.1 and WP_022978267.1 and WP_022978268.1) or (WP_022978264.1 and WP_022978265.1 and WP_022978266.1 and WP_022978267.1 and WP_022978268.1).
Subsystem: Phenylalanine metabolism

- O2 + L-Phenylalanine + Tetrahydrobiopterin => H2O + L-Tyrosine + 6,7-Dihydrobiopterin in the cytosol. L-Phenylalanine,tetrahydrobiopterin:oxygen oxidoreductase (4-hydroxylating) Phenylalanine, tyrosine and tryptophan biosynthesis EC:1.14.16.1, encoded by WP_022976644.1.
Subsystem: Homogentisate Pathway

- ATP + Diphosphate => ADP + Inorganic triphosphate in the cytosol. Polyphosphate kinase, encoded by WP_022976535.1 or WP_022976600.1.
- ATP + Phosphate => ADP + Diphosphate in the cytosol. Polyphosphate kinase, encoded by WP_022976600.1.
Subsystem: Respiration

- O2 + Pyridoxine => Hydrogen peroxide + Pyridoxal in the cytosol. Pyridoxine oxidase (EC 1.4.3.5), encoded by WP_022976950.1 or WP_022977120.1.
Subsystem: Vitamin B6 metabolism

- 2 Hydrogen peroxide + Pyridoxamine => 2 H2O + Ammonium + 0.5 O2 + Pyridoxal in the cytosol. Pyridoxal oxidase (EC 1.4.3.5), encoded by WP_022976950.1.
Subsystem: Pyridoxine Metabolism

- H2O + Raffinose => D-Fructose + Melibiose in the periplasm. Raffinose hydrolase (EC 3.2.1.26), no gene assigned.
Subsystem: Alternate Carbon source

- Isochorismate + Succinic semialdehyde => 2-Succinyl-6-hydroxy-2,4-cyclohexadiene-1-carboxylate + Pyruvate in the cytosol. SHCHCS, no gene assigned.
Subsystem: Cofactor Metabolism

- H+ + NADPH + Succinyl-CoA <=> CoA + NADP+ + Succinic semialdehyde in the cytosol. Succinyl-coA reductase (NADPH) (EC 1.2.1.76), encoded by WP_022977973.1.
Subsystem: Oxidoreduction of electron transfer metabolites

- 5 H+ + 3 NADPH + Sulfite => 3 H2O + Hydrogen sulfide + 3 NADP+ in the cytosol. Sulfite reductase (NADPH2) (EC 1.8.1.2), encoded by WP_022976929.1 and WP_022977787.1.
Subsystem: Sulfur metabolism

- DTDP-L-rhamnose + NADP+ <=> DTDP-4-dehydro-6-deoxy-L-mannose + H+ + NADPH in the cytosol. DTDP-4-dehydrorhamnose reductase (EC 1.1.1.133), no gene assigned.
Subsystem: Lipopolysaccharide biosynthesis

- Hydrogen peroxide + Reduced thioredoxin => 2 H2O + Oxidized thioredoxin in the cytosol. Hydrogen peroxide reductase (thioredoxin) (EC 1.11.1.16), encoded by WP_084711526.1 or (WP_022975306.1 and WP_022976210.1) or (WP_022975306.1 and WP_022976925.1) or (WP_022975306.1 and WP_084711357.1) or (WP_022976902.1 and WP_022978154.1).
Subsystem: Cofactor and Prosthetic Group Metabolism

- 2-Oxoglutarate + L-Tryptophan <=> L-Glutamate + Indolepyruvate in the cytosol. Tryptophan transaminase (EC 2.6.1.27), encoded by WP_022976402.1 or WP_022978647.1.
Subsystem: Tryptophan metabolism

- 2 H+ + H2O + Urea => CO2 + 2 Ammonium in the cytosol. Urease (EC 3.5.1.5), encoded by (WP_022978691.1 and WP_022978692.1 and WP_022978693.1) or (WP_022978686.1 and WP_022978689.1 and WP_022978690.1 and WP_022978691.1 and WP_022978692.1 and WP_022978693.1 and WP_022978694.1).
Subsystem: UREA CYCLE

- 2 H2O + O2 + Urate => Allantoin + CO2 + Hydrogen peroxide in the cytosol. Uricase (EC 1.7.3.3), encoded by WP_022975933.1.
Subsystem: Nucleotides and nucleic acids